AGORA2 Escherichia coli TW10722: Fatty acid oxidation
Organism: Escherichia coli TW10722
10 reactions and 7 genes.

1. acetyl-CoA C-acyltransferase (butanoyl-CoA) (r), EC 2.3.1.16
   Acetyl-CoA + Butanoyl-CoA <-> 3-Oxohexanoyl-CoA + CoA  (cytosol)
   Genes: (TW10722_RS0114755 or TW10722_RS0102485) or (TW10722_RS0103150 or TW10722_RS0102485 or TW10722_RS0114755)

2. acetyl-CoA C-acyltransferase (hexanoyl-CoA) (r), EC 2.3.1.16
   Acetyl-CoA + Hexanoyl-CoA (n-C6:0CoA) <-> 3-Oxooctanoyl-CoA + CoA  (cytosol)
   Genes: TW10722_RS0114755 or TW10722_RS0102485

3. acetyl-CoA C-acyltransferase (octanoyl-CoA) (r), EC 2.3.1.16
   Acetyl-CoA + Octanoyl-CoA (n-C8:0CoA) <-> 3-Oxodecanoyl-CoA + CoA  (cytosol)
   Genes: TW10722_RS0102485 or TW10722_RS0114755

4. acetyl-CoA C-acyltransferase (decanoyl-CoA) (r), EC 2.3.1.16
   Acetyl-CoA + Decanoyl-CoA (n-C10:0CoA) <-> 3-Oxododecanoyl-CoA + CoA  (cytosol)
   Genes: TW10722_RS0114755 or TW10722_RS0102485

5. acetyl-CoA C-acyltransferase (dodecanoyl-CoA) (r), EC 2.3.1.16
   Acetyl-CoA + Dodecanoyl-CoA (n-C12:0CoA) <-> 3-Oxotetradecanoyl-CoA + CoA  (cytosol)
   Genes: TW10722_RS0102485 or TW10722_RS0114755

6. acetyl-CoA C-acyltransferase (tetradecanoyl-CoA) (r), EC 2.3.1.16
   Acetyl-CoA + Tetradecanoyl-CoA (n-C14:0CoA) <-> 3-oxopalmitoyl-CoA(4-) + CoA  (cytosol)
   Genes: TW10722_RS0114755 or TW10722_RS0102485

7. Acetyl Coenzyme A Acp Transacylase, EC 2.3.1.38
   acyl carrier protein + Acetyl-CoA <-> Acetyl-ACP + CoA  (cytosol)
   Genes: TW10722_RS0110470 and TW10722_RS0110490

8. Butyrobetainyl-CoA conversion to crotonobetainyl-CoA
   gamma-butyrobetainyl-CoA + NAD+ <-> crotonobetainyl-CoA + H+ + NADH  (cytosol)

9. crotonobetainyl-CoA: carnitine CoA transferase, EC 2.8.3.21
   L-Carnitine + crotonobetainyl-CoA <-> L-Carnitinyl-CoA + crotonobetaine  (cytosol)
   Genes: TW10722_RS0109850

10. Malonyl Coenzyme A-Acp Transacylase, EC 2.3.1.85
   acyl carrier protein + Malonyl-CoA <-> CoA + Malonyl-[acyl-carrier protein]  (cytosol)
   Genes: TW10722_RS0110485

Genes: TW10722_RS0114755, TW10722_RS0102485, TW10722_RS0103150, TW10722_RS0110470, TW10722_RS0110490, TW10722_RS0109850, TW10722_RS0110485